Transport [ce, erm] in Saccharomyces cerevisiae S288C
Subsystem of The Consensus Genome-Scale Metabolic Model of Yeast (hongzhonglu/digital_cell_course), a genome-scale metabolic model of Saccharomyces cerevisiae S288C. It holds 52 reactions and 1 gene.

reaction | equation | compartment | EC | gene rule | PMID
r_3869: 1-phosphatidyl-1D-myo-inositol (1-16:0, 2-16:1) transport, ER membrane-cell envelope | 1-phosphatidyl-1D-myo-inositol (1-16:0, 2-16:1) [endoplasmic reticulum membrane] ⇌ 1-phosphatidyl-1D-myo-inositol (1-16:0, 2-16:1) [cell envelope] | several | - | - | -
r_3870: 1-phosphatidyl-1D-myo-inositol (1-16:1, 2-16:1) transport, ER membrane-cell envelope | 1-phosphatidyl-1D-myo-inositol (1-16:1, 2-16:1) [endoplasmic reticulum membrane] ⇌ 1-phosphatidyl-1D-myo-inositol (1-16:1, 2-16:1) [cell envelope] | several | - | - | -
r_3871: 1-phosphatidyl-1D-myo-inositol (1-18:0, 2-16:1) transport, ER membrane-cell envelope | 1-phosphatidyl-1D-myo-inositol (1-18:0, 2-16:1) [endoplasmic reticulum membrane] ⇌ 1-phosphatidyl-1D-myo-inositol (1-18:0, 2-16:1) [cell envelope] | several | - | - | -
r_3872: 1-phosphatidyl-1D-myo-inositol (1-18:1, 2-16:1) transport, ER membrane-cell envelope | 1-phosphatidyl-1D-myo-inositol (1-18:1, 2-16:1) [endoplasmic reticulum membrane] ⇌ 1-phosphatidyl-1D-myo-inositol (1-18:1, 2-16:1) [cell envelope] | several | - | - | -
r_3873: 1-phosphatidyl-1D-myo-inositol (1-16:0, 2-18:1) transport, ER membrane-cell envelope | 1-phosphatidyl-1D-myo-inositol (1-16:0, 2-18:1) [endoplasmic reticulum membrane] ⇌ 1-phosphatidyl-1D-myo-inositol (1-16:0, 2-18:1) [cell envelope] | several | - | - | -
r_3874: 1-phosphatidyl-1D-myo-inositol (1-16:1, 2-18:1) transport, ER membrane-cell envelope | 1-phosphatidyl-1D-myo-inositol (1-16:1, 2-18:1) [endoplasmic reticulum membrane] ⇌ 1-phosphatidyl-1D-myo-inositol (1-16:1, 2-18:1) [cell envelope] | several | - | - | -
r_3875: 1-phosphatidyl-1D-myo-inositol (1-18:0, 2-18:1) transport, ER membrane-cell envelope | 1-phosphatidyl-1D-myo-inositol (1-18:0, 2-18:1) [endoplasmic reticulum membrane] ⇌ 1-phosphatidyl-1D-myo-inositol (1-18:0, 2-18:1) [cell envelope] | several | - | - | -
r_3876: 1-phosphatidyl-1D-myo-inositol (1-18:1, 2-18:1) transport, ER membrane-cell envelope | 1-phosphatidyl-1D-myo-inositol (1-18:1, 2-18:1) [endoplasmic reticulum membrane] ⇌ 1-phosphatidyl-1D-myo-inositol (1-18:1, 2-18:1) [cell envelope] | several | - | - | -
r_3877: phosphatidylcholine (1-16:0, 2-16:1) transport, ER membrane-cell envelope | phosphatidylcholine (1-16:0, 2-16:1) [endoplasmic reticulum membrane] ⇌ phosphatidylcholine (1-16:0, 2-16:1) [cell envelope] | several | - | - | -
r_3878: phosphatidylcholine (1-16:1, 2-16:1) transport, ER membrane-cell envelope | phosphatidylcholine (1-16:1, 2-16:1) [endoplasmic reticulum membrane] ⇌ phosphatidylcholine (1-16:1, 2-16:1) [cell envelope] | several | - | - | -
r_3879: phosphatidylcholine (1-18:0, 2-16:1) transport, ER membrane-cell envelope | phosphatidylcholine (1-18:0, 2-16:1) [endoplasmic reticulum membrane] ⇌ phosphatidylcholine (1-18:0, 2-16:1) [cell envelope] | several | - | - | -
r_3880: phosphatidylcholine (1-18:1, 2-16:1) transport, ER membrane-cell envelope | phosphatidylcholine (1-18:1, 2-16:1) [endoplasmic reticulum membrane] ⇌ phosphatidylcholine (1-18:1, 2-16:1) [cell envelope] | several | - | - | -
r_3881: phosphatidylcholine (1-16:0, 2-18:1) transport, ER membrane-cell envelope | phosphatidylcholine (1-16:0, 2-18:1) [endoplasmic reticulum membrane] ⇌ phosphatidylcholine (1-16:0, 2-18:1) [cell envelope] | several | - | - | -
r_3882: phosphatidylcholine (1-16:1, 2-18:1) transport, ER membrane-cell envelope | phosphatidylcholine (1-16:1, 2-18:1) [endoplasmic reticulum membrane] ⇌ phosphatidylcholine (1-16:1, 2-18:1) [cell envelope] | several | - | - | -
r_3883: phosphatidylcholine (1-18:0, 2-18:1) transport, ER membrane-cell envelope | phosphatidylcholine (1-18:0, 2-18:1) [endoplasmic reticulum membrane] ⇌ phosphatidylcholine (1-18:0, 2-18:1) [cell envelope] | several | - | - | -
r_3884: phosphatidylcholine (1-18:1, 2-18:1) transport, ER membrane-cell envelope | phosphatidylcholine (1-18:1, 2-18:1) [endoplasmic reticulum membrane] ⇌ phosphatidylcholine (1-18:1, 2-18:1) [cell envelope] | several | - | - | -
r_3893: phosphatidyl-L-serine (1-16:0, 2-16:1) transport, ER membrane-cell envelope | phosphatidyl-L-serine (1-16:0, 2-16:1) [endoplasmic reticulum membrane] ⇌ phosphatidyl-L-serine (1-16:0, 2-16:1) [cell envelope] | several | - | NEO1 [YIL048W] | -
r_3894: phosphatidyl-L-serine (1-16:1, 2-16:1) transport, ER membrane-cell envelope | phosphatidyl-L-serine (1-16:1, 2-16:1) [endoplasmic reticulum membrane] ⇌ phosphatidyl-L-serine (1-16:1, 2-16:1) [cell envelope] | several | - | NEO1 [YIL048W] | -
r_3895: phosphatidyl-L-serine (1-18:0, 2-16:1) transport, ER membrane-cell envelope | phosphatidyl-L-serine (1-18:0, 2-16:1) [endoplasmic reticulum membrane] ⇌ phosphatidyl-L-serine (1-18:0, 2-16:1) [cell envelope] | several | - | NEO1 [YIL048W] | -
r_3896: phosphatidyl-L-serine (1-18:1, 2-16:1) transport, ER membrane-cell envelope | phosphatidyl-L-serine (1-18:1, 2-16:1) [endoplasmic reticulum membrane] ⇌ phosphatidyl-L-serine (1-18:1, 2-16:1) [cell envelope] | several | - | NEO1 [YIL048W] | -
r_3897: phosphatidyl-L-serine (1-16:0, 2-18:1) transport, ER membrane-cell envelope | phosphatidyl-L-serine (1-16:0, 2-18:1) [endoplasmic reticulum membrane] ⇌ phosphatidyl-L-serine (1-16:0, 2-18:1) [cell envelope] | several | - | NEO1 [YIL048W] | -
r_3898: phosphatidyl-L-serine (1-16:1, 2-18:1) transport, ER membrane-cell envelope | phosphatidyl-L-serine (1-16:1, 2-18:1) [endoplasmic reticulum membrane] ⇌ phosphatidyl-L-serine (1-16:1, 2-18:1) [cell envelope] | several | - | NEO1 [YIL048W] | -
r_3899: phosphatidyl-L-serine (1-18:0, 2-18:1) transport, ER membrane-cell envelope | phosphatidyl-L-serine (1-18:0, 2-18:1) [endoplasmic reticulum membrane] ⇌ phosphatidyl-L-serine (1-18:0, 2-18:1) [cell envelope] | several | - | NEO1 [YIL048W] | -
r_3900: phosphatidyl-L-serine (1-18:1, 2-18:1) transport, ER membrane-cell envelope | phosphatidyl-L-serine (1-18:1, 2-18:1) [endoplasmic reticulum membrane] ⇌ phosphatidyl-L-serine (1-18:1, 2-18:1) [cell envelope] | several | - | NEO1 [YIL048W] | -
r_3901: lignoceric acid transport, cell envelope-ER membrane | lignoceric acid [cell envelope] ⇌ lignoceric acid [endoplasmic reticulum membrane] | several | - | - | -
r_3902: cerotic acid transport, cell envelope-ER membrane | cerotic acid [cell envelope] ⇌ cerotic acid [endoplasmic reticulum membrane] | several | - | - | -
r_3903: phosphatidate (1-16:0, 2-16:1) transport, cell envelope-ER membrane | phosphatidate (1-16:0, 2-16:1) [cell envelope] ⇌ phosphatidate (1-16:0, 2-16:1) [endoplasmic reticulum membrane] | several | - | - | -
r_3904: phosphatidate (1-16:1, 2-16:1) transport, cell envelope-ER membrane | phosphatidate (1-16:1, 2-16:1) [cell envelope] ⇌ phosphatidate (1-16:1, 2-16:1) [endoplasmic reticulum membrane] | several | - | - | -
r_3905: phosphatidate (1-18:0, 2-16:1) transport, cell envelope-ER membrane | phosphatidate (1-18:0, 2-16:1) [cell envelope] ⇌ phosphatidate (1-18:0, 2-16:1) [endoplasmic reticulum membrane] | several | - | - | -
r_3906: phosphatidate (1-18:1, 2-16:1) transport, cell envelope-ER membrane | phosphatidate (1-18:1, 2-16:1) [cell envelope] ⇌ phosphatidate (1-18:1, 2-16:1) [endoplasmic reticulum membrane] | several | - | - | -
r_3907: phosphatidate (1-16:0, 2-18:1) transport, cell envelope-ER membrane | phosphatidate (1-16:0, 2-18:1) [cell envelope] ⇌ phosphatidate (1-16:0, 2-18:1) [endoplasmic reticulum membrane] | several | - | - | -
r_3908: phosphatidate (1-16:1, 2-18:1) transport, cell envelope-ER membrane | phosphatidate (1-16:1, 2-18:1) [cell envelope] ⇌ phosphatidate (1-16:1, 2-18:1) [endoplasmic reticulum membrane] | several | - | - | -
r_3909: phosphatidate (1-18:0, 2-18:1) transport, cell envelope-ER membrane | phosphatidate (1-18:0, 2-18:1) [cell envelope] ⇌ phosphatidate (1-18:0, 2-18:1) [endoplasmic reticulum membrane] | several | - | - | -
r_3910: phosphatidate (1-18:1, 2-18:1) transport, cell envelope-ER membrane | phosphatidate (1-18:1, 2-18:1) [cell envelope] ⇌ phosphatidate (1-18:1, 2-18:1) [endoplasmic reticulum membrane] | several | - | - | -
r_3911: 1-phosphatidyl-1D-myo-inositol 4-phosphate (1-16:0, 2-16:1) transport, cell envelope-ER membrane | 1-phosphatidyl-1D-myo-inositol 4-phosphate (1-16:0, 2-16:1) [cell envelope] ⇌ 1-phosphatidyl-1D-myo-inositol 4-phosphate (1-16:0, 2-16:1) [endoplasmic reticulum membrane] | several | - | - | -
r_3912: 1-phosphatidyl-1D-myo-inositol 4-phosphate (1-16:1, 2-16:1) transport, cell envelope-ER membrane | 1-phosphatidyl-1D-myo-inositol 4-phosphate (1-16:1, 2-16:1) [cell envelope] ⇌ 1-phosphatidyl-1D-myo-inositol 4-phosphate (1-16:1, 2-16:1) [endoplasmic reticulum membrane] | several | - | - | -
r_3913: 1-phosphatidyl-1D-myo-inositol 4-phosphate (1-18:0, 2-16:1) transport, cell envelope-ER membrane | 1-phosphatidyl-1D-myo-inositol 4-phosphate (1-18:0, 2-16:1) [cell envelope] ⇌ 1-phosphatidyl-1D-myo-inositol 4-phosphate (1-18:0, 2-16:1) [endoplasmic reticulum membrane] | several | - | - | -
r_3914: 1-phosphatidyl-1D-myo-inositol 4-phosphate (1-18:1, 2-16:1) transport, cell envelope-ER membrane | 1-phosphatidyl-1D-myo-inositol 4-phosphate (1-18:1, 2-16:1) [cell envelope] ⇌ 1-phosphatidyl-1D-myo-inositol 4-phosphate (1-18:1, 2-16:1) [endoplasmic reticulum membrane] | several | - | - | -
r_3915: 1-phosphatidyl-1D-myo-inositol 4-phosphate (1-16:0, 2-18:1) transport, cell envelope-ER membrane | 1-phosphatidyl-1D-myo-inositol 4-phosphate (1-16:0, 2-18:1) [cell envelope] ⇌ 1-phosphatidyl-1D-myo-inositol 4-phosphate (1-16:0, 2-18:1) [endoplasmic reticulum membrane] | several | - | - | -
r_3916: 1-phosphatidyl-1D-myo-inositol 4-phosphate (1-16:1, 2-18:1) transport, cell envelope-ER membrane | 1-phosphatidyl-1D-myo-inositol 4-phosphate (1-16:1, 2-18:1) [cell envelope] ⇌ 1-phosphatidyl-1D-myo-inositol 4-phosphate (1-16:1, 2-18:1) [endoplasmic reticulum membrane] | several | - | - | -
r_3917: 1-phosphatidyl-1D-myo-inositol 4-phosphate (1-18:0, 2-18:1) transport, cell envelope-ER membrane | 1-phosphatidyl-1D-myo-inositol 4-phosphate (1-18:0, 2-18:1) [cell envelope] ⇌ 1-phosphatidyl-1D-myo-inositol 4-phosphate (1-18:0, 2-18:1) [endoplasmic reticulum membrane] | several | - | - | -
r_3918: 1-phosphatidyl-1D-myo-inositol 4-phosphate (1-18:1, 2-18:1) transport, cell envelope-ER membrane | 1-phosphatidyl-1D-myo-inositol 4-phosphate (1-18:1, 2-18:1) [cell envelope] ⇌ 1-phosphatidyl-1D-myo-inositol 4-phosphate (1-18:1, 2-18:1) [endoplasmic reticulum membrane] | several | - | - | -
r_3919: 1-phosphatidyl-1D-myo-inositol 4,5-bisphosphate (1-16:0, 2-16:1) transport, cell envelope-ER membrane | 1-phosphatidyl-1D-myo-inositol 4,5-bisphosphate (1-16:0, 2-16:1) [cell envelope] ⇌ 1-phosphatidyl-1D-myo-inositol 4,5-bisphosphate (1-16:0, 2-16:1) [endoplasmic reticulum membrane] | several | - | - | -
r_3920: 1-phosphatidyl-1D-myo-inositol 4,5-bisphosphate (1-16:1, 2-16:1) transport, cell envelope-ER membrane | 1-phosphatidyl-1D-myo-inositol 4,5-bisphosphate (1-16:1, 2-16:1) [cell envelope] ⇌ 1-phosphatidyl-1D-myo-inositol 4,5-bisphosphate (1-16:1, 2-16:1) [endoplasmic reticulum membrane] | several | - | - | -
r_3921: 1-phosphatidyl-1D-myo-inositol 4,5-bisphosphate (1-18:0, 2-16:1) transport, cell envelope-ER membrane | 1-phosphatidyl-1D-myo-inositol 4,5-bisphosphate (1-18:0, 2-16:1) [cell envelope] ⇌ 1-phosphatidyl-1D-myo-inositol 4,5-bisphosphate (1-18:0, 2-16:1) [endoplasmic reticulum membrane] | several | - | - | -
r_3922: 1-phosphatidyl-1D-myo-inositol 4,5-bisphosphate (1-18:1, 2-16:1) transport, cell envelope-ER membrane | 1-phosphatidyl-1D-myo-inositol 4,5-bisphosphate (1-18:1, 2-16:1) [cell envelope] ⇌ 1-phosphatidyl-1D-myo-inositol 4,5-bisphosphate (1-18:1, 2-16:1) [endoplasmic reticulum membrane] | several | - | - | -
r_3923: 1-phosphatidyl-1D-myo-inositol 4,5-bisphosphate (1-16:0, 2-18:1) transport, cell envelope-ER membrane | 1-phosphatidyl-1D-myo-inositol 4,5-bisphosphate (1-16:0, 2-18:1) [cell envelope] ⇌ 1-phosphatidyl-1D-myo-inositol 4,5-bisphosphate (1-16:0, 2-18:1) [endoplasmic reticulum membrane] | several | - | - | -
r_3924: 1-phosphatidyl-1D-myo-inositol 4,5-bisphosphate (1-16:1, 2-18:1) transport, cell envelope-ER membrane | 1-phosphatidyl-1D-myo-inositol 4,5-bisphosphate (1-16:1, 2-18:1) [cell envelope] ⇌ 1-phosphatidyl-1D-myo-inositol 4,5-bisphosphate (1-16:1, 2-18:1) [endoplasmic reticulum membrane] | several | - | - | -
r_3925: 1-phosphatidyl-1D-myo-inositol 4,5-bisphosphate (1-18:0, 2-18:1) transport, cell envelope-ER membrane | 1-phosphatidyl-1D-myo-inositol 4,5-bisphosphate (1-18:0, 2-18:1) [cell envelope] ⇌ 1-phosphatidyl-1D-myo-inositol 4,5-bisphosphate (1-18:0, 2-18:1) [endoplasmic reticulum membrane] | several | - | - | -
r_3926: 1-phosphatidyl-1D-myo-inositol 4,5-bisphosphate (1-18:1, 2-18:1) transport, cell envelope-ER membrane | 1-phosphatidyl-1D-myo-inositol 4,5-bisphosphate (1-18:1, 2-18:1) [cell envelope] ⇌ 1-phosphatidyl-1D-myo-inositol 4,5-bisphosphate (1-18:1, 2-18:1) [endoplasmic reticulum membrane] | several | - | - | -
r_3927: zymosteryl palmitoleate transport, ER membrane-cell envelope | zymosteryl palmitoleate [endoplasmic reticulum membrane] ⇌ zymosteryl palmitoleate [cell envelope] | several | - | - | -
r_3928: zymosteryl oleate transport, ER membrane-cell envelope | zymosteryl oleate [endoplasmic reticulum membrane] ⇌ zymosteryl oleate [cell envelope] | several | - | - | -